One subsystem of modelPOA (euba/BacArena), a genome-scale metabolic model of Pseudomonas aeruginosa PAO1: 3 reactions and 5 genes.

- H2O + H+ + 5-Methylcytosine -> Thymine + NH4+. 5-Methylcytosine aminohydrolase, encoded by PA3480 or codA [PA0437].
- 4 H+ + Oxygen + 2 Ubiquinol-8 -> 4 H+[e] + 2 H2O + 2 Ubiquinone-8. cyanide insensitive ubiquinone oxidase, encoded by cioB [PA3929] and cioA [PA3930].
- UTP + Reduced thioredoxin -> H2O + dUTP + Oxidized thioredoxin. ribonucleoside-triphosphate reductase (UTP), encoded by nrdD [PA1920].

Subsystem: Quorum sensing, AHL